One subsystem of starting_model (opencobra/cobratoolbox), a genome-scale metabolic model of Homo sapiens: 9 reactions and 5 genes.

reaction | equation | compartment | EC | gene rule | PMID
GTP cyclohydrolase I | H2O + GTP → H+ + Formate + 2-Amino-4-hydroxy-6-(erythro-1,2,3-trihydroxypropyl)dihydropteridine triphosphate | cytosol | 3.5.4.16 | GCH1 | -
6-pyruvoyltetrahydropterin synthase | 2-Amino-4-hydroxy-6-(erythro-1,2,3-trihydroxypropyl)dihydropteridine triphosphate → Inorganic triphosphate + 6-pyruvoyl-5,6,7,8-tetrahydropterin | cytosol | 4.2.3.12 | PTS | -
Sepiapterin reductase | 2 H+ + 2 NADPH + 6-pyruvoyl-5,6,7,8-tetrahydropterin → 2 NADP+ + 5,6,7,8-tetrahydrobiopterin | cytosol | 1.1.1.153 | SPR | -
GTP cyclohydrolase I, nuclear | H2O + GTP → H+ + Formate + 2-Amino-4-hydroxy-6-(erythro-1,2,3-trihydroxypropyl)dihydropteridine triphosphate | nucleus | 3.5.4.16 | GCH1 | -
6-pyruvoyltetrahydropterin synthase, nuclear | 2-Amino-4-hydroxy-6-(erythro-1,2,3-trihydroxypropyl)dihydropteridine triphosphate → Inorganic triphosphate + 6-pyruvoyl-5,6,7,8-tetrahydropterin | nucleus | 4.2.3.12 | PTS | -
Sepiapterin reductase, nuclear | 2 H+ + 6-pyruvoyl-5,6,7,8-tetrahydropterin + 2 NADPH → 2 NADP+ + 5,6,7,8-tetrahydrobiopterin | nucleus | 1.1.1.153 | SPR | -
Tetrahydrobiopterin-4a-carbinolamine dehydratase | 4a-hydroxytetrahydrobiopterin → H2O + 6,7-dihydrobiopterin | cytosol | - | (PCBD1) or (PCBD1) | -
6,7-dihydropteridine reductase | H+ + NADH + 6,7-dihydrobiopterin → NAD+ + 5,6,7,8-tetrahydrobiopterin | cytosol | 1.5.1.34 | QDPR | -
6,7-dihydropteridine reduction | 5-Methyltetrahydrofolate + 6,7-dihydrobiopterin → H+ + 5,6,7,8-tetrahydrobiopterin + 5,10-Methylenetetrahydrofolate | cytosol | - | - | -

Genes: QDPR, GCH1, PTS, SPR, PCBD1

Subsystem: Tetrahydrobiopterin